One subsystem of AGORA2 Escherichia coli H489, a genome-scale metabolic model of Escherichia coli H489, version 2.01: 26 reactions and 34 genes.

reaction | equation | compartment | EC | gene rule | PMID
1,4-beta-D-Glucan glucohydrolase | cellobiose + Water -> 2 D-glucose | cytosol | 3.2.1.21 | WP_000871512.1 | -
beta-glucosidase (methyl-alpha-D-glucoside) | Water + alpha-Methyl-D-glucoside <-> D-glucose + methanol | cytosol | 3.2.1.21 | WP_000871512.1 | -
beta-glucosidase | Water + beta-Methylglucoside <-> D-glucose + methanol | cytosol | 3.2.1.21 | WP_000871512.1 | -
Maltose phosphorylase | Maltose + hydrogenphosphate <-> beta D-Glucose 1-phosphate + D-glucose | cytosol | 2.4.1.8 | ERGG_RS17265 and ERGG_RS17265 | -
alpha,alpha-Trehalose:orthophosphate beta-D-glucosyltransferase | hydrogenphosphate + Trehalose <-> beta D-Glucose 1-phosphate + D-glucose | cytosol | 2.4.1.64 | ERGG_RS17265 and ERGG_RS17265 | -
Sucrose:sucrose 1F-beta-D-fructosyltransferase | 2 Sucrose <-> 1F-beta-D-Fructosylsucrose + D-glucose | cytosol | - | ERGG_RS19260 or WP_001297200.1 | -
beta-glucoside kinase, cellobiose kinase | ATP + cellobiose -> 6-Phospho-beta-D-glucosyl-(1,4)-D-glucose + ADP + proton | cytosol | - | ERGG_RS18435 or WP_001116560.1 | -
glycogen synthase (ADPGlc) | ADP alpha-D-glucoside(2-) -> ADP + Glycogen + proton | cytosol | 2.4.1.21 | ERGG_RS04005 | -
glycogen phosphorylase | Glycogen + hydrogenphosphate -> D-Glucose 1-phosphate | cytosol | - | ERGG_RS03930 or (WP_000081903.1 or ERGG_RS04000 or WP_000993451.1) | -
3 phospho D glyceroyl phosphate alpha D glucose 1 phosphate 6 phosphotransferase | 3-Phospho-D-glyceroyl phosphate + D-Glucose 1-phosphate <-> 3-Phospho-D-glycerate + Alpha-D-Glucose 1,6-bisphosphate | cytosol | - | ERGG_RS02360 | -
Maltodextrin phosphorylase (maltopentaose) | maltopentaose + hydrogenphosphate <-> D-Glucose 1-phosphate + Maltotetraose | cytosol | 2.4.1.1 | ERGG_RS03930 | -
Maltodextrin phosphorylase (maltohexaose) | Maltohexaose + hydrogenphosphate <-> D-Glucose 1-phosphate + maltopentaose | cytosol | 2.4.1.1 | ERGG_RS03930 | -
Maltodextrin phosphorylase (maltoheptaose) | maltoheptaose + hydrogenphosphate <-> D-Glucose 1-phosphate + Maltohexaose | cytosol | 2.4.1.1 | ERGG_RS03930 | -
Amylomaltase (maltohexaose) | Maltose + Maltohexaose -> D-glucose + maltoheptaose | cytosol | 2.4.1.25 | ERGG_RS03925 | -
Amylomaltase (maltopentaose) | Maltose + maltopentaose -> D-glucose + Maltohexaose | cytosol | 2.4.1.25 | ERGG_RS03925 | -
Amylomaltase (maltotetraose) | Maltose + Maltotetraose -> D-glucose + maltopentaose | cytosol | 2.4.1.25 | ERGG_RS03925 | -
maltose-6-phosphate hydrolase | Water + Maltose 6-phosphate -> D-Glucose 6-phosphate + D-glucose | cytosol | 3.2.1.122 | ERGG_RS04610 | -
alpha,alpha-trehalose-phosphate synthase (UDP-forming) | D-Glucose 6-phosphate + UDPglucose -> proton + alpha,alpha-Trehalose 6-phosphate + UDP | cytosol | 2.4.1.15 | ERGG_RS14700 | -
trehalose-6-phosphate hydrolase | Water + alpha,alpha-Trehalose 6-phosphate -> D-Glucose 6-phosphate + D-glucose | cytosol | 3.2.1.93 | ERGG_RS06820 | -
trehalose-phosphatase | Water + alpha,alpha-Trehalose 6-phosphate -> hydrogenphosphate + Trehalose | cytosol | 3.1.3.12 | ERGG_RS14695 | -
maltose trehalose isomerase | Trehalose <-> Maltose | cytosol | 5.4.99.16 | ERGG_RS09390 or WP_000073223.1 | -
Amylomaltase (maltotriose) | Maltose + maltotriose -> D-glucose + Maltotetraose | cytosol | 2.4.1.25 | ERGG_RS03925 | -
Alpha-Glucosidase | Water + Maltose -> 2 D-glucose | cytosol | 3.2.1.20 | (WP_001313395.1 or WP_001220215.1 or ERGG_RS04785 or WP_000695502.1) or ERGG_RS21830 or ERGG_RS20260 | -
maltose O-acetyltransferase | Acetyl-CoA + Maltose <-> Acetyl-maltose + Coenzyme A | cytosol | 2.3.1.79 | WP_000102564.1 or ERGG_RS21540 | -
Alpha, Alpha-Trehalase | Water + Trehalose -> 2 D-glucose | cytosol | 3.2.1.28 | (WP_000841714.1 or ERGG_RS18095 or WP_000934218.1) or ERGG_RS03055 or (WP_000945901.1 or ERGG_RS16070) | -
UDPglucose Pyrophosphohydrolase | Water + UDPglucose -> D-Glucose 1-phosphate + 2 proton + UMP | cytosol | 3.6.1.45, 3.6.1.8, 3.6.1.9 | ERGG_RS21435 | -

Subsystem: Starch and sucrose metabolism